Biosynthesis of siderophore group nonribosomal peptides in Bacillus anthracis (strain A0248)
Subsystem of Path2Models BMID000000141854, a genome-scale metabolic model of Bacillus anthracis (strain A0248). It holds 3 reactions and 4 genes.
The model assigns no subsystems; reactions are grouped by the KEGG pathway of their KEGG reaction, so a group may be only a fragment of its pathway. Arrows are two-way because the pipeline did not curate directions.

reaction | equation | compartment | EC | gene rule | PMID
MNXR3070_i: chorismate hydroxymutase | chorismate(2-) <-> isochorismate(2-) | intracellular | 5.4.4.2, 5.4.99.6 | BAA_2427 or BAA_5124 | -
MNXR3071_i: Isochorismate pyruvate-hydrolase | H2O + isochorismate(2-) <-> 2,3-dihydroxy-2,3-dihydrobenzoate + pyruvate | intracellular | 3.3.2.1 | BAA_2429 | -
MNXR1542_i: 2,3-dihydro-2,3-dihydroxybenzoate:NAD+ oxidoreductase | H(+) + NADH(2-) + 2,3-dihydroxybenzoate <-> 2,3-dihydroxy-2,3-dihydrobenzoate + NAD(+) | intracellular | 1.3.1.28 | BAA_2426 | -

Genes: BAA_2427, BAA_5124, BAA_2426, BAA_2429